# Biosynthesis of secondary metabolites - Klebsiella variicola 342 (part 3 of 3)
KEGG pathway kpe01110
Organism: Klebsiella variicola 342 (Prokaryotes > Bacteria > Enterobacteria > Klebsiella)
Derived from the reference map by orthology, which does not show that the pathway is active here.

## Further reactions
  sn-Glycerol 3-phosphate <=> Glycerone phosphate. sn-Glycerol 3-phosphate + FAD <=> Glycerone phosphate + FADH2 (R00848, EC 1.1.5.3). Catalysed by glycerol-3-phosphate dehydrogenase: glpD (KPK_0322), glpA (KPK_1503); glycerol-3-phosphate dehydrogenase subunit B: glpB (KPK_1502); glycerol-3-phosphate dehydrogenase subunit C: glpC (KPK_1501).
  sn-Glycerol 3-phosphate <=> 1-Acyl-sn-glycerol 3-phosphate. sn-Glycerol 3-phosphate + Acyl-CoA <=> 1-Acyl-sn-glycerol 3-phosphate + CoA (R00851, EC 2.3.1.15). Catalysed by glycerol-3-phosphate O-acyltransferase: plsB (KPK_5247).
  sn-Glycerol 3-phosphate <=> 1-Acyl-sn-glycerol 3-phosphate. Acyl phosphate + sn-Glycerol 3-phosphate <=> 1-Acyl-sn-glycerol 3-phosphate + Orthophosphate (R12241, EC 2.3.1.275). Catalysed by acyl phosphate:glycerol-3-phosphate acyltransferase: KPK_0657.
  D-Ribulose 5-phosphate <=> D-Xylulose 5-phosphate (R01529, EC 5.1.3.1). Catalysed by ribulose-phosphate 3-epimerase: rpe (KPK_0359).
  2-Polyprenyl-6-methoxyphenol <=> 2-Polyprenyl-6-methoxy-1,4-benzoquinone. 2-Polyprenyl-6-methoxyphenol + Oxygen <=> 2-Polyprenyl-6-methoxy-1,4-benzoquinone + H2O (R08773, EC 1.14.13.-). Catalysed by 2-octaprenyl-6-methoxyphenol hydroxylase: ubiH.
  2-Polyprenyl-6-methoxy-1,4-benzoquinone <=> 2-Polyprenyl-3-methyl-6-methoxy-1,4-benzoquinone. 2-Polyprenyl-6-methoxy-1,4-benzoquinone + S-Adenosyl-L-methionine <=> 2-Polyprenyl-3-methyl-6-methoxy-1,4-benzoquinone + S-Adenosyl-L-homocysteine (R08774). Catalysed by demethylmenaquinone methyltransferase / 2-methoxy-6-polyprenyl-1,4-benzoquinol methylase: ubiE.
  D-Fructose 6-phosphate <=> D-Fructose 1,6-bisphosphate. ATP + D-Fructose 6-phosphate <=> ADP + D-Fructose 1,6-bisphosphate (R00756, EC 2.7.1.11). Catalysed by 6-phosphofructokinase 1: pfkA (KPK_5456), KPK_5489.
  D-Fructose 1,6-bisphosphate <=> Glycerone phosphate + D-Glyceraldehyde 3-phosphate (R01068, EC 4.1.2.13). Catalysed by fructose-bisphosphate aldolase, class II: fbaA (KPK_0745), KPK_4337, KPK_5486; fructose-bisphosphate aldolase, class I: fbaB (KPK_1620).
  D-Glyceraldehyde 3-phosphate <=> Glycerone phosphate (R01015, EC 5.3.1.1). Catalysed by triosephosphate isomerase (TIM): tpiA (KPK_0091).
  D-Glyceraldehyde 3-phosphate <=> 3-Phospho-D-glyceroyl phosphate. D-Glyceraldehyde 3-phosphate + Orthophosphate + NAD+ <=> 3-Phospho-D-glyceroyl phosphate + NADH + H+ (R01061, EC 1.2.1.12). Catalysed by glyceraldehyde 3-phosphate dehydrogenase (phosphorylating): gap (KPK_2662), gapC (KPK_2958), gapA (KPK_3247).
  D-Glyceraldehyde 3-phosphate + D-Fructose 6-phosphate <=> D-Erythrose 4-phosphate + D-Xylulose 5-phosphate. D-Fructose 6-phosphate + D-Glyceraldehyde 3-phosphate <=> D-Erythrose 4-phosphate + D-Xylulose 5-phosphate (R01067, EC 2.2.1.1). Catalysed by transketolase: tktA_1 (KPK_0742), tktB (KPK_1337), tktA_2 (KPK_3426), KPK_3741, KPK_3743, KPK_3978, KPK_3979, KPK_B0035.
  D-Glyceraldehyde 3-phosphate + Sedoheptulose 7-phosphate <=> D-Xylulose 5-phosphate + D-Ribose 5-phosphate. Sedoheptulose 7-phosphate + D-Glyceraldehyde 3-phosphate <=> D-Ribose 5-phosphate + D-Xylulose 5-phosphate (R01641, EC 2.2.1.1). Catalysed by transketolase: tktA_1, tktB, tktA_2, KPK_3741, KPK_3743, KPK_3978, KPK_3979, KPK_B0035.
  D-Ribose 5-phosphate <=> 5-Phospho-alpha-D-ribose 1-diphosphate. ATP + D-Ribose 5-phosphate <=> AMP + 5-Phospho-alpha-D-ribose 1-diphosphate (R01049, EC 2.7.6.1). Catalysed by ribose-phosphate pyrophosphokinase: prs (KPK_2065).
  D-Ribose 5-phosphate <=> D-Ribulose 5-phosphate (R01056, EC 5.3.1.6). Catalysed by ribose 5-phosphate isomerase A: rpiA (KPK_0750); ribose 5-phosphate isomerase B: rpiB (KPK_3428).
  D-Glyceraldehyde 3-phosphate + Sedoheptulose 7-phosphate <=> D-Erythrose 4-phosphate + D-Fructose 6-phosphate. Sedoheptulose 7-phosphate + D-Glyceraldehyde 3-phosphate <=> D-Erythrose 4-phosphate + D-Fructose 6-phosphate (R08575, EC 2.2.1.2). Catalysed by transaldolase: talA (KPK_1339), KPK_3427, talB (KPK_4748).
  D-Fructose 6-phosphate <=> D-Fructose 1,6-bisphosphate. D-Fructose 1,6-bisphosphate + H2O <=> D-Fructose 6-phosphate + Orthophosphate (R00762, EC 3.1.3.11). Catalysed by fructose-1,6-bisphosphatase II: glpX (KPK_0095); fructose-1,6-bisphosphatase I: fbp (KPK_5039).
  L-2-Aminoadipate <=> 2-Oxoadipate. L-2-Aminoadipate + 2-Oxoglutarate <=> 2-Oxoadipate + L-Glutamate (R01939, EC 2.6.1.39). Catalysed by 2-aminoadipate transaminase: KPK_0703.
  2-Oxoadipate <=> Glutaryl-CoA. 2-Oxoadipate + CoA + NAD+ <=> Glutaryl-CoA + CO2 + NADH + H+ (R01933, EC 1.2.1.-). Catalysed by dihydrolipoyl dehydrogenase: acoD, lpdA; 2-oxoglutarate dehydrogenase E2 component (dihydrolipoamide succinyltransferase): sucB.
  Indole <=> L-Tryptophan. L-Serine + Indole <=> L-Tryptophan + H2O (R00674, EC 4.2.1.20). Catalysed by tryptophan synthase alpha chain: trpA; tryptophan synthase beta chain: trpB.
  S-Adenosyl-L-methionine <=> S-Adenosylmethioninamine. S-Adenosyl-L-methionine + H+ <=> S-Adenosylmethioninamine + CO2 (R00178, EC 4.1.1.50). Catalysed by S-adenosylmethionine decarboxylase: speD (KPK_4612).
  Shikimate <=> 3-Dehydroshikimate. Shikimate + PQQ <=> 3-Dehydroshikimate + PQQH2 (R02415, EC 1.1.5.8). Catalysed by quinate dehydrogenase (quinone): quiA_1 (KPK_2122), quiA_2 (KPK_2398).
  L-Arginine <=> Urea + L-Ornithine. L-Arginine + H2O <=> L-Ornithine + Urea (R00551, EC 3.5.3.1). Catalysed by arginase: KPK_3503.
  Urea <=> Urea-1-carboxylate. ATP + Urea + HCO3- <=> ADP + Orthophosphate + Urea-1-carboxylate (R00774, EC 6.3.4.6). Catalysed by urea/guanidine carboxylase: uca (KPK_2626).
  Urea-1-carboxylate <=> CO2. Urea-1-carboxylate + H2O <=> 2 CO2 + 2 Ammonia (R00005, EC 3.5.1.54). Catalysed by allophanate hydrolase: atzF (KPK_2627).
  L-Arginine <=> Agmatine. L-Arginine <=> Agmatine + CO2 (R00566, EC 4.1.1.19). Catalysed by arginine decarboxylase: speA (KPK_0737).
  Agmatine <=> Putrescine. Agmatine + H2O <=> Putrescine + Urea (R01157, EC 3.5.3.11). Catalysed by agmatinase: speB (KPK_0738).
  Prephenate <=> 3-(4-Hydroxyphenyl)pyruvate. Prephenate + NAD+ <=> 3-(4-Hydroxyphenyl)pyruvate + CO2 + NADH + H+ (R01728, EC 1.3.1.12). Catalysed by chorismate mutase / prephenate dehydrogenase: tyrA.
  Isocitrate <=> Oxalosuccinate. Isocitrate + NADP+ <=> Oxalosuccinate + NADPH + H+ (R01899, EC 1.1.1.42). Catalysed by isocitrate dehydrogenase: icd (KPK_3407).
  Oxalosuccinate <=> 2-Oxoglutarate. Oxalosuccinate <=> 2-Oxoglutarate + CO2 (R00268, EC 1.1.1.42). Catalysed by isocitrate dehydrogenase: icd.
  (S)-Malate <=> Oxaloacetate. (S)-Malate + Quinone <=> Oxaloacetate + Hydroquinone (R00361, EC 1.1.5.4). Catalysed by malate dehydrogenase (quinone): KPK_1523, mqo (KPK_2902).
  (S)-Malate <=> Fumarate. (S)-Malate <=> Fumarate + H2O (R01082, EC 4.2.1.2). Catalysed by fumarate hydratase D: KPK_2191; fumarate hydratase, class I: fumB (KPK_2909), fumA (KPK_2943); fumarate hydratase, class II: fumC (KPK_2941).
  D-Glucose 1-phosphate <=> alpha-D-Glucose 6-phosphate (R00959, EC 5.4.2.2). Catalysed by phosphoglucomutase: pgm (KPK_3859).
  alpha-D-Glucose 6-phosphate <=> beta-D-Glucose 6-phosphate (R02739, EC 5.1.3.15, 5.3.1.9). Catalysed by glucose-6-phosphate 1-epimerase: KPK_3248; glucose-6-phosphate isomerase: pgi (KPK_5259).
  beta-D-Glucose 6-phosphate <=> D-Glucono-1,5-lactone 6-phosphate. beta-D-Glucose 6-phosphate + NADP+ <=> D-Glucono-1,5-lactone 6-phosphate + NADPH + H+ (R02736, EC 1.1.1.363, 1.1.1.49). Catalysed by glucose-6-phosphate 1-dehydrogenase: zwf (KPK_1922).
  D-Glucono-1,5-lactone 6-phosphate <=> 6-Phospho-D-gluconate. D-Glucono-1,5-lactone 6-phosphate + H2O <=> 6-Phospho-D-gluconate (R02035, EC 3.1.1.31). Catalysed by 6-phosphogluconolactonase: pgl (KPK_3798), KPK_5022.
  6-Phospho-D-gluconate <=> D-Ribulose 5-phosphate. 6-Phospho-D-gluconate + NADP+ <=> D-Ribulose 5-phosphate + CO2 + NADPH + H+ (R01528, EC 1.1.1.44). Catalysed by 6-phosphogluconate dehydrogenase: gnd (KPK_1667).
  6-Phospho-D-gluconate <=> D-Ribulose 5-phosphate. 6-Phospho-D-gluconate + NAD+ <=> D-Ribulose 5-phosphate + CO2 + NADH + H+ (R10221, EC 1.1.1.343). Catalysed by 6-phosphogluconate dehydrogenase: gnd.
  beta-D-Glucose 6-phosphate <=> D-Glucono-1,5-lactone 6-phosphate. beta-D-Glucose 6-phosphate + NAD+ <=> D-Glucono-1,5-lactone 6-phosphate + NADH + H+ (R10907, EC 1.1.1.363). Catalysed by glucose-6-phosphate 1-dehydrogenase: zwf.
  alpha-D-Glucose 6-phosphate <=> beta-D-Fructose 6-phosphate (R02740, EC 5.3.1.9). Catalysed by glucose-6-phosphate isomerase: pgi.
  alpha-D-Glucose 6-phosphate <=> D-Fructose 6-phosphate (R13199, EC 5.3.1.9). Catalysed by glucose-6-phosphate isomerase: pgi.
  D-Glucose 1-phosphate <=> D-Glucose 6-phosphate (R08639, EC 5.4.2.2). Catalysed by phosphoglucomutase: pgm.
  D-Glucose 6-phosphate <=> D-Glucose. ATP + D-Glucose <=> ADP + D-Glucose 6-phosphate (R00299, EC 2.7.1.2). Catalysed by glucokinase: glk (KPK_1401).
  D-Glucono-1,5-lactone <=> D-Gluconic acid. D-Glucono-1,5-lactone + H2O <=> D-Gluconic acid (R01519, EC 3.1.1.17). Catalysed by gluconolactonase: KPK_0112.
  D-Gluconic acid <=> 6-Phospho-D-gluconate. ATP + D-Gluconic acid <=> ADP + 6-Phospho-D-gluconate (R01737, EC 2.7.1.12). Catalysed by gluconokinase: gntK (KPK_0312), idnK (KPK_4704).
  D-Glucose <=> D-Glucono-1,5-lactone. D-Glucose + Ubiquinone <=> D-Glucono-1,5-lactone + Ubiquinol (R06620, EC 1.1.5.2). Catalysed by quinoprotein glucose dehydrogenase: gcd (KPK_4605).
  D-Glucose 6-phosphate <=> D-Fructose 6-phosphate (R00771, EC 5.3.1.9). Catalysed by glucose-6-phosphate isomerase: pgi.
  1D-myo-Inositol 3-phosphate <=> myo-Inositol. 1D-myo-Inositol 3-phosphate + H2O <=> myo-Inositol + Orthophosphate (R01187, EC 3.1.3.25). Catalysed by myo-inositol-1(or 4)-monophosphatase: suhB (KPK_1254), KPK_3946, KPK_5216.
  myo-Inositol <=> 2,4,6/3,5-Pentahydroxycyclohexanone. myo-Inositol + NAD+ <=> 2,4,6/3,5-Pentahydroxycyclohexanone + NADH + H+ (R01183, EC 1.1.1.18). Catalysed by myo-inositol 2-dehydrogenase / D-chiro-inositol 1-dehydrogenase: idhA (KPK_4081), idh (KPK_4990).
  Starch <=> D-Glucose 1-phosphate. Starch + Orthophosphate <=> Amylose + D-Glucose 1-phosphate (R02111, EC 2.4.1.1). Catalysed by glycogen phosphorylase: glgP (KPK_0320), malP (KPK_0328), KPK_3565; 4-alpha-glucanotransferase: malQ (KPK_0329); pullulanase: pulA (KPK_4573).
  Starch <=> Maltose + Dextrin. Starch <=> Dextrin + Maltose (R02112, EC 3.2.1.1). Catalysed by alpha-amylase: malS (KPK_0170), amyA (KPK_1862); maltose alpha-D-glucosyltransferase / alpha-amylase: KPK_2521.
  Maltodextrin <=> Maltose. Maltodextrin + H2O <=> Maltose (R11262, EC 3.2.1.1). Catalysed by alpha-amylase: malS, amyA; maltose alpha-D-glucosyltransferase / alpha-amylase: KPK_2521.
  alpha,alpha-Trehalose <=> D-Glucose. alpha,alpha-Trehalose + H2O <=> 2 D-Glucose (R00010, EC 3.2.1.28). Catalysed by alpha,alpha-trehalase: KPK_0238, treA (KPK_1993).
  L-Homoserine <=> O-Succinyl-L-homoserine. Succinyl-CoA + L-Homoserine <=> CoA + O-Succinyl-L-homoserine (R01777, EC 2.3.1.46). Catalysed by homoserine O-succinyltransferase/O-acetyltransferase: metA (KPK_5280).
  O-Succinyl-L-homoserine <=> Succinate + L-Cystathionine. O-Succinyl-L-homoserine + L-Cysteine <=> L-Cystathionine + Succinate (R03260, EC 2.5.1.48). Catalysed by cystathionine gamma-synthase: metB (KPK_5446).
  Succinate <=> Succinyl-CoA. ATP + Succinate + CoA <=> ADP + Orthophosphate + Succinyl-CoA (R00405, EC 6.2.1.5). Catalysed by succinyl-CoA synthetase alpha subunit: sucD (KPK_3835); succinyl-CoA synthetase beta subunit: sucC (KPK_3836).
  Succinate <=> Fumarate. Quinone + Succinate <=> Hydroquinone + Fumarate (R02164, EC 1.3.5.1). Catalysed by succinate dehydrogenase flavoprotein subunit: sdhA (KPK_3840); succinate dehydrogenase iron-sulfur subunit: sdhB (KPK_3839); succinate dehydrogenase cytochrome b subunit: sdhC (KPK_3842); succinate dehydrogenase membrane anchor subunit: sdhD (KPK_3841); succinate dehydrogenase flavoprotein subunit: frdA (KPK_5115); succinate dehydrogenase iron-sulfur subunit: frdB (KPK_5116); succinate dehydrogenase subunit C: frdC (KPK_5117); succinate dehydrogenase subunit D: frdD (KPK_5118).
  L-Threonine <=> Glycine. L-Threonine <=> Glycine + Acetaldehyde (R00751, EC 4.1.2.48). Catalysed by threonine aldolase: ltaE (KPK_3659).
  L-Threonine <=> 2-Oxobutanoate. L-Threonine <=> 2-Oxobutanoate + Ammonia (R00996, EC 4.3.1.19). Catalysed by threonine dehydratase: tdcB, ilvA.
  Fe-coproporphyrin III <=> Coproporphyrin III. Fe-coproporphyrin III + 2 H+ <=> Coproporphyrin III + Fe2+ (R11329, EC 4.99.1.9). Catalysed by protoporphyrin/coproporphyrin ferrochelatase: hemH.
  Aminofructose 6-phosphate <=> Iminoerythrose 4-phosphate. Aminofructose 6-phosphate + D-Ribose 5-phosphate <=> Iminoerythrose 4-phosphate + Sedoheptulose 7-phosphate (R06590, EC 2.2.1.1). Catalysed by transketolase: tktA_1, tktB, tktA_2, KPK_3741, KPK_3743, KPK_3978, KPK_3979, KPK_B0035.
  Cadaverine <=> 5-Aminopentanal. Cadaverine + H2O + Oxygen <=> 5-Aminopentanal + Ammonia + Hydrogen peroxide (R06740, EC 1.4.3.21). Catalysed by primary-amine oxidase: tynA.
  AMP <=> ADP. ATP + AMP <=> 2 ADP (R00127, EC 2.7.4.3). Catalysed by adenylate kinase: adk (KPK_4224).
  IMP <=> 1-(5'-Phosphoribosyl)-5-formamido-4-imidazolecarboxamide. IMP + H2O <=> 1-(5'-Phosphoribosyl)-5-formamido-4-imidazolecarboxamide (R01127, EC 3.5.4.10). Catalysed by phosphoribosylaminoimidazolecarboxamide formyltransferase / IMP cyclohydrolase: purH (KPK_5286).
  IMP <=> Xanthosine 5'-phosphate. IMP + NAD+ + H2O <=> Xanthosine 5'-phosphate + NADH + H+ (R01130, EC 1.1.1.205). Catalysed by IMP dehydrogenase: guaB (KPK_1283).
  Xanthosine 5'-phosphate <=> Xanthine. Xanthosine 5'-phosphate + Diphosphate <=> Xanthine + 5-Phospho-alpha-D-ribose 1-diphosphate (R02142, EC 2.4.2.22, 2.4.2.8). Catalysed by hypoxanthine phosphoribosyltransferase: hpt (KPK_4603); xanthine phosphoribosyltransferase: gpt (KPK_4482).
  Xanthosine 5'-phosphate <=> Xanthosine. Xanthosine 5'-phosphate + H2O <=> Xanthosine + Orthophosphate (R02719, EC 3.1.3.5). Catalysed by 5'-nucleotidase: nagD (KPK_3877); 5'/3'-nucleotidase: surE (KPK_1017); 5'-nucleotidase / UDP-sugar diphosphatase: ushA (KPK_4219).
  Xanthosine <=> Xanthine. Xanthosine + Orthophosphate <=> Xanthine + alpha-D-Ribose 1-phosphate (R02297, EC 2.4.2.1). Catalysed by purine-nucleoside phosphorylase: deoD (KPK_4774); purine/pyrimidine-nucleoside phosphorylase: KPK_4351.
  L-Asparagine <=> L-Aspartate. ATP + L-Aspartate + Ammonia <=> AMP + Diphosphate + L-Asparagine (R00483, EC 6.3.1.1). Catalysed by aspartate--ammonia ligase: asnA (KPK_5532).
  L-Asparagine <=> L-Aspartate. L-Asparagine + H2O <=> L-Aspartate + Ammonia (R00485, EC 3.5.1.1). Catalysed by L-asparaginase: ansA (KPK_3241), ansB (KPK_3321); L-asparaginase / beta-aspartyl-peptidase: KPK_3705.
  Sulfate <=> Adenylyl sulfate. ATP + Sulfate <=> Diphosphate + Adenylyl sulfate (R00529, EC 2.7.7.4). Catalysed by sulfate adenylyltransferase subunit 1: cysN (KPK_1010); sulfate adenylyltransferase subunit 2: cysD (KPK_1009).
  L-Asparagine <=> L-Aspartate. ATP + L-Aspartate + L-Glutamine + H2O <=> AMP + Diphosphate + L-Asparagine + L-Glutamate (R00578, EC 6.3.5.4). Catalysed by asparagine synthase (glutamine-hydrolysing): asnB (KPK_3878).
  N-Acetylornithine <=> L-Ornithine. N-Acetylornithine + H2O <=> Acetate + L-Ornithine (R00669, EC 3.5.1.16). Catalysed by acetylornithine deacetylase: KPK_1807, KPK_3005, argE (KPK_5435).
  (S)-Lactate <=> Pyruvate. (S)-Lactate + NAD+ <=> Pyruvate + NADH + H+ (R00703, EC 1.1.1.27). Catalysed by L-lactate dehydrogenase: KPK_2747.
  Ethanol <=> Acetaldehyde. Ethanol + NADP+ <=> Acetaldehyde + NADPH + H+ (R00746, EC 1.1.1.2). Catalysed by alcohol/geraniol dehydrogenase (NADP+): KPK_4982; alcohol dehydrogenase (NADP+): KPK_0070.
  Ethanol <=> Acetaldehyde. Ethanol + NAD+ <=> Acetaldehyde + NADH + H+ (R00754, EC 1.1.1.1). Catalysed by alcohol dehydrogenase: KPK_5475; S-(hydroxymethyl)glutathione dehydrogenase / alcohol dehydrogenase: adhC (KPK_2397); alcohol dehydrogenase: eutG (KPK_1350); acetaldehyde dehydrogenase / alcohol dehydrogenase: adhE (KPK_2109); alcohol dehydrogenase, propanol-preferring: KPK_2503.
  5-Phosphoribosylamine <=> 5-Phospho-alpha-D-ribose 1-diphosphate. 5-Phosphoribosylamine + Diphosphate + L-Glutamate <=> L-Glutamine + 5-Phospho-alpha-D-ribose 1-diphosphate + H2O (R01072, EC 2.4.2.14). Catalysed by amidophosphoribosyltransferase: purF (KPK_1442).
  L-Leucine <=> 4-Methyl-2-oxopentanoate. L-Leucine + 2-Oxoglutarate <=> 4-Methyl-2-oxopentanoate + L-Glutamate (R01090, EC 2.6.1.42). Catalysed by branched-chain amino acid aminotransferase: ilvE.
  Phenyllactate <=> Phenylpyruvate. Phenyllactate + NAD+ <=> Phenylpyruvate + NADH + H+ (R01370, EC 1.1.1.237). Catalysed by hydroxycarboxylate dehydrogenase B: KPK_2241.
  Phenyllactate <=> Phenylpyruvate. Phenyllactate + NADP+ <=> Phenylpyruvate + NADPH + H+ (R01371, EC 1.1.1.237). Catalysed by hydroxycarboxylate dehydrogenase B: KPK_2241.
  alpha-D-Glucose <=> beta-D-Glucose (R01602, EC 5.1.3.3). Catalysed by aldose 1-epimerase: galM (KPK_3809).
  beta-D-Glucose <=> beta-D-Glucose 6-phosphate. ATP + beta-D-Glucose <=> ADP + beta-D-Glucose 6-phosphate (R01600, EC 2.7.1.2). Catalysed by glucokinase: glk.
  Apo-[acyl-carrier protein] <=> Acyl-carrier protein. CoA + Apo-[acyl-carrier protein] <=> Adenosine 3',5'-bisphosphate + Acyl-carrier protein (R01625, EC 2.7.8.7). Catalysed by holo-[acyl-carrier protein] synthase: acpS (KPK_1234); enterobactin synthetase component D / holo-[acyl-carrier protein] synthase: entD.
  alpha-D-Glucose <=> alpha-D-Glucose 6-phosphate. ATP + alpha-D-Glucose <=> ADP + alpha-D-Glucose 6-phosphate (R01786, EC 2.7.1.2). Catalysed by glucokinase: glk.
  (S)-3-Hydroxybutanoyl-CoA <=> Acetoacetyl-CoA. (S)-3-Hydroxybutanoyl-CoA + NAD+ <=> Acetoacetyl-CoA + NADH + H+ (R01975, EC 1.1.1.35). Catalysed by 3-hydroxyacyl-CoA dehydrogenase / enoyl-CoA hydratase / 3-hydroxybutyryl-CoA epimerase: fadJ (KPK_1416); 3-hydroxyacyl-CoA dehydrogenase / enoyl-CoA hydratase / 3-hydroxybutyryl-CoA epimerase / enoyl-CoA isomerase: fadB (KPK_5333).
  N-Acetylornithine <=> N-Acetyl-L-glutamate 5-semialdehyde. N-Acetylornithine + 2-Oxoglutarate <=> N-Acetyl-L-glutamate 5-semialdehyde + L-Glutamate (R02283, EC 2.6.1.11). Catalysed by acetylornithine/N-succinyldiaminopimelate aminotransferase: argD (KPK_0373).
  Prunasin <=> Mandelonitrile. Prunasin + H2O <=> Mandelonitrile + D-Glucose (R02558, EC 3.2.1.21). Catalysed by beta-glucosidase: bglX, KPK_A0120.
  (R,R)-Butane-2,3-diol <=> (R)-Acetoin. (R,R)-Butane-2,3-diol + NAD+ <=> (R)-Acetoin + NADH + H+ (R02946, EC 1.1.1.4). Catalysed by meso-butanediol dehydrogenase / (S,S)-butanediol dehydrogenase / diacetyl reductase: budC, KPK_3986.
  Prunasin <=> Amygdalin. Prunasin + D-Glucose <=> Amygdalin + H2O (R02985, EC 3.2.1.21). Catalysed by beta-glucosidase: bglX, KPK_A0120.
  (S)-3-Hydroxybutanoyl-CoA <=> Crotonoyl-CoA. (S)-3-Hydroxybutanoyl-CoA <=> Crotonoyl-CoA + H2O (R03026, EC 4.2.1.17). Catalysed by enoyl-CoA hydratase: paaF (KPK_2995); 3-hydroxyacyl-CoA dehydrogenase / enoyl-CoA hydratase / 3-hydroxybutyryl-CoA epimerase: fadJ; 3-hydroxyacyl-CoA dehydrogenase / enoyl-CoA hydratase / 3-hydroxybutyryl-CoA epimerase / enoyl-CoA isomerase: fadB.
  (R)-3-(4-Hydroxyphenyl)lactate <=> 3-(4-Hydroxyphenyl)pyruvate. (R)-3-(4-Hydroxyphenyl)lactate + NAD+ <=> 3-(4-Hydroxyphenyl)pyruvate + NADH + H+ (R03337, EC 1.1.1.237). Catalysed by hydroxycarboxylate dehydrogenase B: KPK_2241.
  (R)-3-(4-Hydroxyphenyl)lactate <=> 3-(4-Hydroxyphenyl)pyruvate. (R)-3-(4-Hydroxyphenyl)lactate + NADP+ <=> 3-(4-Hydroxyphenyl)pyruvate + NADPH + H+ (R03339, EC 1.1.1.237). Catalysed by hydroxycarboxylate dehydrogenase B: KPK_2241.
  (S,S)-Butane-2,3-diol <=> (S)-Acetoin. (S,S)-Butane-2,3-diol + NAD+ <=> (S)-Acetoin + NADH + H+ (R03707, EC 1.1.1.76). Catalysed by meso-butanediol dehydrogenase / (S,S)-butanediol dehydrogenase / diacetyl reductase: budC, KPK_3986.
  5-Phosphoribosylamine <=> 5'-Phosphoribosylglycinamide. ATP + 5-Phosphoribosylamine + Glycine <=> ADP + Orthophosphate + 5'-Phosphoribosylglycinamide (R04144, EC 6.3.4.13). Catalysed by phosphoribosylamine---glycine ligase: purD (KPK_5288).
  5'-Phosphoribosylglycinamide <=> 5'-Phosphoribosyl-N-formylglycinamide. 10-Formyltetrahydrofolate + 5'-Phosphoribosylglycinamide <=> Tetrahydrofolate + 5'-Phosphoribosyl-N-formylglycinamide (R04325, EC 2.1.2.2). Catalysed by phosphoribosylglycinamide formyltransferase 1: purN (KPK_1309).
  5'-Phosphoribosyl-N-formylglycinamide <=> 2-(Formamido)-N1-(5'-phosphoribosyl)acetamidine. ATP + 5'-Phosphoribosyl-N-formylglycinamide + L-Glutamine + H2O <=> ADP + Orthophosphate + 2-(Formamido)-N1-(5'-phosphoribosyl)acetamidine + L-Glutamate (R04463, EC 6.3.5.3). Catalysed by phosphoribosylformylglycinamidine synthase: purL (KPK_1240).
  2-(Formamido)-N1-(5'-phosphoribosyl)acetamidine <=> Aminoimidazole ribotide. ATP + 2-(Formamido)-N1-(5'-phosphoribosyl)acetamidine <=> ADP + Orthophosphate + Aminoimidazole ribotide (R04208, EC 6.3.3.1). Catalysed by phosphoribosylformylglycinamidine cyclo-ligase: purM (KPK_1310).
  Aminoimidazole ribotide <=> 5-Carboxyamino-1-(5-phospho-D-ribosyl)imidazole. ATP + Aminoimidazole ribotide + HCO3- <=> ADP + Orthophosphate + 5-Carboxyamino-1-(5-phospho-D-ribosyl)imidazole (R07404, EC 6.3.4.18). Catalysed by 5-(carboxyamino)imidazole ribonucleotide synthase: purK (KPK_4202).
  5-Carboxyamino-1-(5-phospho-D-ribosyl)imidazole <=> 1-(5-Phospho-D-ribosyl)-5-amino-4-imidazolecarboxylate (R07405, EC 5.4.99.18). Catalysed by 5-(carboxyamino)imidazole ribonucleotide mutase: purE (KPK_4201).
  1-(5-Phospho-D-ribosyl)-5-amino-4-imidazolecarboxylate <=> 1-(5'-Phosphoribosyl)-5-amino-4-(N-succinocarboxamide)-imidazole. ATP + 1-(5-Phospho-D-ribosyl)-5-amino-4-imidazolecarboxylate + L-Aspartate <=> ADP + Orthophosphate + 1-(5'-Phosphoribosyl)-5-amino-4-(N-succinocarboxamide)-imidazole (R04591, EC 6.3.2.6). Catalysed by phosphoribosylaminoimidazole-succinocarboxamide synthase: purC (KPK_1326).
  1-(5'-Phosphoribosyl)-5-amino-4-(N-succinocarboxamide)-imidazole <=> 1-(5'-Phosphoribosyl)-5-amino-4-imidazolecarboxamide. 1-(5'-Phosphoribosyl)-5-amino-4-(N-succinocarboxamide)-imidazole <=> Fumarate + 1-(5'-Phosphoribosyl)-5-amino-4-imidazolecarboxamide (R04559, EC 4.3.2.2). Catalysed by adenylosuccinate lyase: KPK_1826, purB (KPK_3412).
  1-(5'-Phosphoribosyl)-5-amino-4-imidazolecarboxamide <=> 1-(5'-Phosphoribosyl)-5-formamido-4-imidazolecarboxamide. 10-Formyltetrahydrofolate + 1-(5'-Phosphoribosyl)-5-amino-4-imidazolecarboxamide <=> Tetrahydrofolate + 1-(5'-Phosphoribosyl)-5-formamido-4-imidazolecarboxamide (R04560, EC 2.1.2.3). Catalysed by phosphoribosylaminoimidazolecarboxamide formyltransferase / IMP cyclohydrolase: purH.
  5'-Phosphoribosylglycinamide <=> 5'-Phosphoribosyl-N-formylglycinamide. Formate + ATP + 5'-Phosphoribosylglycinamide <=> ADP + Orthophosphate + 5'-Phosphoribosyl-N-formylglycinamide (R06974, EC 6.3.1.21). Catalysed by phosphoribosylglycinamide formyltransferase 2: purT (KPK_1925).
  (2S,3S)-3-Hydroxy-2-methylbutanoyl-CoA <=> 2-Methylacetoacetyl-CoA. (2S,3S)-3-Hydroxy-2-methylbutanoyl-CoA + NAD+ <=> 2-Methylacetoacetyl-CoA + NADH + H+ (R04203, EC 1.1.1.35). Catalysed by 3-hydroxyacyl-CoA dehydrogenase / enoyl-CoA hydratase / 3-hydroxybutyryl-CoA epimerase: fadJ; 3-hydroxyacyl-CoA dehydrogenase / enoyl-CoA hydratase / 3-hydroxybutyryl-CoA epimerase / enoyl-CoA isomerase: fadB.
  (2S,3S)-3-Hydroxy-2-methylbutanoyl-CoA <=> 2-Methylbut-2-enoyl-CoA. (2S,3S)-3-Hydroxy-2-methylbutanoyl-CoA <=> 2-Methylbut-2-enoyl-CoA + H2O (R04204, EC 4.2.1.17). Catalysed by enoyl-CoA hydratase: paaF; 3-hydroxyacyl-CoA dehydrogenase / enoyl-CoA hydratase / 3-hydroxybutyryl-CoA epimerase: fadJ; 3-hydroxyacyl-CoA dehydrogenase / enoyl-CoA hydratase / 3-hydroxybutyryl-CoA epimerase / enoyl-CoA isomerase: fadB.
  2-Octaprenyl-6-methoxy-1,4-benzoquinone <=> 2-Octaprenyl-3-methyl-6-methoxy-1,4-benzoquinone. 2-Octaprenyl-6-methoxy-1,4-benzoquinone + S-Adenosyl-L-methionine <=> 2-Octaprenyl-3-methyl-6-methoxy-1,4-benzoquinone + S-Adenosyl-L-homocysteine (R04990). Catalysed by demethylmenaquinone methyltransferase / 2-methoxy-6-polyprenyl-1,4-benzoquinol methylase: ubiE.
  2-Octaprenyl-3-methyl-5-hydroxy-6-methoxy-1,4-benzoquinone <=> Ubiquinone-8. 2-Octaprenyl-3-methyl-5-hydroxy-6-methoxy-1,4-benzoquinone + S-Adenosyl-L-methionine <=> Ubiquinone-8 + S-Adenosyl-L-homocysteine (R05614, EC 2.1.1.64). Catalysed by 2-polyprenyl-6-hydroxyphenyl methylase / 3-demethylubiquinone-9 3-methyltransferase: ubiG.
  Ethanol <=> Acetaldehyde. Ethanol + Ubiquinone <=> Acetaldehyde + Ubiquinol (R09479, EC 1.1.5.5). Catalysed by alcohol dehydrogenase (quinone), cytochrome c subunit: KPK_2251.
  meso-2,3-Butanediol <=> (R)-Acetoin. meso-2,3-Butanediol + NAD+ <=> (R)-Acetoin + NADH + H+ (R10505, EC 1.1.1.-). Catalysed by meso-butanediol dehydrogenase / (S,S)-butanediol dehydrogenase / diacetyl reductase: budC, KPK_3986.
  Links Sinigrin and Sinigrin-6-phosphate. Sinigrin + Protein N(pi)-phospho-L-histidine <=> Sinigrin-6-phosphate + Protein histidine (R13791, EC 2.7.1.-). Catalysed by beta-glucoside PTS system EIICBA component: bglF (KPK_1590), KPK_2586.
  UDP-glucose <=> D-Glucose 1-phosphate. UTP + D-Glucose 1-phosphate <=> Diphosphate + UDP-glucose (R00289, EC 2.7.7.9). Catalysed by UTP--glucose-1-phosphate uridylyltransferase: galF (KPK_1651), galU (KPK_2106).
  D-Fructose <=> D-Fructose 6-phosphate. ATP + D-Fructose <=> ADP + D-Fructose 6-phosphate (R00760, EC 2.7.1.4). Catalysed by fructokinase: KPK_1046, scrK (KPK_4071), mak (KPK_4349).
  Sucrose <=> D-Fructose. Sucrose + H2O <=> D-Fructose + D-Glucose (R00801, EC 3.2.1.20, 3.2.1.26). Catalysed by alpha-glucosidase: KPK_3714, malZ (KPK_4341); beta-fructofuranosidase: cscA (KPK_0852), scrB (KPK_4074).
  UDP-glucose <=> alpha,alpha'-Trehalose 6-phosphate. UDP-glucose + alpha-D-Glucose 6-phosphate <=> UDP + alpha,alpha'-Trehalose 6-phosphate (R02737, EC 2.4.1.15). Catalysed by trehalose 6-phosphate synthase: otsA (KPK_1892).
  alpha,alpha'-Trehalose 6-phosphate <=> alpha,alpha-Trehalose. alpha,alpha'-Trehalose 6-phosphate + H2O <=> alpha,alpha-Trehalose + Orthophosphate (R02778, EC 3.1.3.12). Catalysed by trehalose 6-phosphate phosphatase: otsB (KPK_1891).
  Enzyme N6-(dihydrolipoyl)lysine + NAD+ <=> Enzyme N6-(lipoyl)lysine + NADH + H+ (R07618, EC 1.8.1.4). Catalysed by dihydrolipoyl dehydrogenase: acoD, lpdA.
  Sinigrin-6-phosphate + H2O <=> Allyl isothiocyanate + Sulfate + D-Glucose 6-phosphate (R13792, EC 3.2.1.86). Catalysed by 6-phospho-beta-glucosidase: bglA (KPK_0768), KPK_0865, KPK_1053, ascB (KPK_1070), KPK_1313, bglB (KPK_1591), pbgA (KPK_2387), bglH (KPK_2587), KPK_3720, KPK_A0131.

## Other genes on the map
  glpE (KPK_0323): thiosulfate sulfurtransferase glpE [K02439; EC 2.8.1.1]
  plsX (KPK_3468): fatty acid/phospholipid synthesis protein PlsX [K03621; EC 2.3.1.274]
  KPK_0558: SCP-2 sterol transfer family protein [K24843]

## Modules complete in this genome
  Valine/isoleucine biosynthesis, pyruvate => valine / 2-oxobutanoate => isoleucine (M00019)
  Cysteine biosynthesis, serine => cysteine (M00021)
  Shikimate pathway, phosphoenolpyruvate + erythrose-4P => chorismate (M00022)
  Tryptophan biosynthesis, chorismate => tryptophan (M00023)
  Phenylalanine biosynthesis, chorismate => phenylpyruvate => phenylalanine (M00024)
  Riboflavin biosynthesis, plants and bacteria, GTP => riboflavin/FMN/FAD (M00125)
  C10-C20 isoprenoid biosynthesis, bacteria (M00364)
  Histidine biosynthesis, PRPP => histidine (M00026)
  Glyoxylate cycle (M00012)
  Menaquinone biosynthesis, chorismate (+ polyprenyl-PP) => menaquinol (M00116)
  Pantothenate biosynthesis, valine/L-aspartate => pantothenate (M00119)
  Threonine biosynthesis, aspartate => homoserine => threonine (M00018)
  Heme biosynthesis, plants and bacteria, glutamate => heme (M00121)
  C5 isoprenoid biosynthesis, non-mevalonate pathway (M00096)
  Leucine biosynthesis, 2-oxoisovalerate => 2-oxoisocaproate (M00432)
  Siroheme biosynthesis, glutamyl-tRNA => siroheme (M00846)
  Ubiquinone biosynthesis, O2-independent, prokaryotes, chorismate (+ polyprenyl-PP) => ubiquinol (M00989)
